Cardiolipin Biosynthesis CL(i-15:0/i-17:0/i-18:0/23:0) (PW550156)

Organism: Mus musculus
Category: Metabolic
Propagated by homology from PW478125

Reactions among these elements
1. Dihydroxyacetone phosphate + NADH => Glycerol 3-phosphate + NAD; catalysed by Glycerol-3-phosphate dehydrogenase [NAD(+)], cytoplasmic (Gpd1)
2. Isopentadecanoyl-CoA + Glycerol 3-phosphate => Coenzyme A + LysoPA(i-15:0/0:0); catalysed by Glycerol-3-phosphate acyltransferase

Proteins
Glycerol-3-phosphate dehydrogenase [NAD(+)], cytoplasmic (Gpd1, P13707); Glycerol-3-phosphate dehydrogenase [NAD(+)], cytoplasmic (Gpd1, Q5DTS5); 1-Acyl-sn-glycerol-3-phosphate acyltransferase epsilon (Agpat5, Q9D1E8); 1-acyl-sn-glycerol-3-phosphate acyltransferase epsilon (Agpat5, Q8CGN6); Phosphatidate cytidylyltransferase 2 (Cds2, Q99L43); Phosphatidate cytidylyltransferase 2 (Cds2, Q6NSU1); CDP-diacylglycerol--glycerol-3-phosphate 3-phosphatidyltransferase, mitochondrial (Pgs1, Q8BHF7); CDP-diacylglycerol--glycerol-3-phosphate 3-phosphatidyltransferase, mitochondrial (Pgs1, Q8R4R7); Phosphatidylglycerophosphatase and protein-tyrosine phosphatase 1 (Ptpmt1, Q66GT5); Phosphatidylglycerophosphatase and protein-tyrosine phosphatase 1 (Ptpmt1, Q9D622); Glycerol-3-phosphate acyltransferase; Cardiolipin synthase

Genes in the diagram
Gpam, Crls1

Metabolites
CDP-DG(i-15:0/i-17:0); Coenzyme A; Cytidine monophosphate; Cytidine triphosphate; Dihydroxyacetone phosphate; Glycerol 3-phosphate; Hydrogen Ion; Isoheptadecanoyl-CoA; Isopentadecanoyl-CoA; LysoPA(i-15:0/0:0); NAD; NADH; PA(i-15:0/i-17:0); PG(16:0/16:0); Phosphate; Pyrophosphate; Water

Description
Cardiolipin (CL) is an important component of the inner mitochondrial membrane where it constitutes about 20% of the total lipid composition. It is essential for the optimal function of numerous enzymes that are involved in mitochondrial energy metabolism (Wikipedia). Cardiolipin biosynthesis occurs mainly in the mitochondria, but there also exists an alternative synthesis route for CDP-diacylglycerol that takes place in the endoplasmic reticulum. This second route may supplement this pathway. All membrane-localized enzymes are coloured dark green in the image. First, dihydroxyacetone phosphate (or glycerone phosphate) from glycolysis is used by the cytosolic enzyme glycerol-3-phosphate dehydrogenase [NAD(+)] to synthesize sn-glycerol 3-phosphate. Second, the mitochondrial outer membrane enzyme glycerol-3-phosphate acyltransferase esterifies an acyl-group to the sn-1 position of sn-glycerol 3-phosphate to form 1-acyl-sn-glycerol 3-phosphate (lysophosphatidic acid or LPA). Third, the enzyme 1-acyl-sn-glycerol-3-phosphate acyltransferase converts LPA into phosphatidic acid (PA or 1,2-diacyl-sn-glycerol 3-phosphate) by esterifying an acyl-group to the sn-2 position of the glycerol backbone. PA is then transferred to the inner mitochondrial membrane to continue cardiolipin synthesis. Fourth, magnesium-dependent phosphatidate cytidylyltransferase catalyzes the conversion of PA into CDP-diacylglycerol. Fifth, CDP-diacylglycerol--glycerol-3-phosphate 3-phosphatidyltransferase synthesizes phosphatidylglycerophosphate (PGP). Sixth, phosphatidylglycerophosphatase and protein-tyrosine phosphatase dephosphorylates PGP to form phosphatidylglycerol (PG). Last, cardiolipin synthase catalyzes the synthesis of cardiolipin by transferring a phosphatidyl group from a second CDP-diacylglycerol to PG. It requires a divalent metal cation cofactor.